Cardiolipin Biosynthesis CL(10:0/17:0/17:0/i-20:0) (SMP0178397)

Organism: Homo sapiens
Category: Metabolite Pathway / Metabolic

Summary:
Cardiolipin (CL) is an important component of the inner mitochondrial membrane where it constitutes about 20% of the total lipid composition. It is essential for the optimal function of numerous enzymes that are involved in mitochondrial energy metabolism (Wikipedia). Cardiolipin biosynthesis occurs mainly in the mitochondria, but there also exists an alternative synthesis route for CDP-diacylglycerol that takes place in the endoplasmic reticulum. This second route may supplement this pathway. All membrane-localized enzymes are coloured dark green in the image. First, dihydroxyacetone phosphate (or glycerone phosphate) from glycolysis is used by the cytosolic enzyme glycerol-3-phosphate dehydrogenase [NAD(+)] to synthesize sn-glycerol 3-phosphate. Second, the mitochondrial outer membrane enzyme glycerol-3-phosphate acyltransferase esterifies an acyl-group to the sn-1 position of sn-glycerol 3-phosphate to form 1-acyl-sn-glycerol 3-phosphate (lysophosphatidic acid or LPA). Third, the enzyme 1-acyl-sn-glycerol-3-phosphate acyltransferase converts LPA into phosphatidic acid (PA or 1,2-diacyl-sn-glycerol 3-phosphate) by esterifying an acyl-group to the sn-2 position of the glycerol backbone. PA is then transferred to the inner mitochondrial membrane to continue cardiolipin synthesis. Fourth, magnesium-dependent phosphatidate cytidylyltransferase catalyzes the conversion of PA into CDP-diacylglycerol. Fifth, CDP-diacylglycerol--glycerol-3-phosphate 3-phosphatidyltransferase synthesizes phosphatidylglycerophosphate (PGP). Sixth, phosphatidylglycerophosphatase and protein-tyrosine phosphatase dephosphorylates PGP to form phosphatidylglycerol (PG). Last, cardiolipin synthase catalyzes the synthesis of cardiolipin by transferring a phosphatidyl group from a second CDP-diacylglycerol to PG. It requires a divalent metal cation cofactor.

References:
PMID 16678169, PMID 21173190, PMID 22409430, PMID 16460752, PMID 24549054, PMID 7772607, PMID 14702039, PMID 17974005